Metabolic pathways - Clostridium kluyveri DSM 555 (part 6 of 6)
KEGG pathway ckl01100
Organism: Clostridium kluyveri DSM 555 (Prokaryotes > Bacteria > Clostridia > Clostridium)
The steps and any description are KEGG's general ones. This genome's genes are matched to them by orthology.

## Further reactions
  Thymidine <=> dTMP. dTMP + H2O <=> Thymidine + Orthophosphate (R01569, EC 3.1.3.5). Catalysed by 5'/3'-nucleotidase: surE.
  7,8-Diaminononanoate <=> 8-Amino-7-(carboxyamino)nonanoate. 7,8-Diaminononanoate + CO2 <=> 8-Amino-7-(carboxyamino)nonanoate (R12933, EC 6.3.3.3). Catalysed by dethiobiotin synthetase: bioB1.
  Biotin <=> Biotinyl-5'-AMP. ATP + Biotin <=> Diphosphate + Biotinyl-5'-AMP (R01074, EC 6.3.4.15). Catalysed by BirA family transcriptional regulator, biotin operon repressor / biotin---[acetyl-CoA-carboxylase] ligase: CKL_2417.
  Biotinyl-5'-AMP <=> Holo-[carboxylase]. Biotinyl-5'-AMP + Apo-[carboxylase] <=> AMP + Holo-[carboxylase] (R05145, EC 6.3.4.15). Catalysed by BirA family transcriptional regulator, biotin operon repressor / biotin---[acetyl-CoA-carboxylase] ligase: CKL_2417.
  HCO3- <=> CO2. HCO3- + H+ <=> CO2 + H2O (R10092, EC 4.2.1.1). Catalysed by carbonic anhydrase: CKL_0534; carbonic anhydrase: CKL_0987.
  Starch <=> Dextrin. Starch <=> Dextrin + Maltose (R02112, EC 3.2.1.133). Catalysed by cyclomaltodextrinase / maltogenic alpha-amylase / neopullulanase: apu (CKL_3495).
  Cyclomaltodextrin <=> Maltodextrin. Cyclomaltodextrin + H2O <=> Maltodextrin (R03122, EC 3.2.1.54). Catalysed by cyclomaltodextrinase / maltogenic alpha-amylase / neopullulanase: apu.
  Maltodextrin <=> Maltose. Maltodextrin + H2O <=> Maltose (R11262, EC 3.2.1.133). Catalysed by cyclomaltodextrinase / maltogenic alpha-amylase / neopullulanase: apu.
  Maltose <=> D-Glucose. Maltose + H2O <=> 2 D-Glucose (R00028, EC 3.2.1.20). Catalysed by alpha-glucosidase: malL.
  Tetrahydrobiopterin <=> 7,8-Dihydrobiopterin. Tetrahydrobiopterin + NADP+ <=> 7,8-Dihydrobiopterin + NADPH + H+ (R11765, EC 1.5.1.3). Catalysed by dihydrofolate reductase: dfrD.
  5-Oxoproline <=> L-Glutamate. ATP + 5-Oxoproline + 2 H2O <=> ADP + Orthophosphate + L-Glutamate (R00251, EC 3.5.2.9). Catalysed by 5-oxoprolinase (ATP-hydrolysing) subunit A: CKL_2790.
  Propanoate <=> Propanoyl phosphate. ATP + Propanoate <=> ADP + Propanoyl phosphate (R01353, EC 2.7.2.1). Catalysed by acetate kinase: ackA.
  D-Tagatose 6-phosphate <=> D-Tagatose 1,6-bisphosphate. D-Tagatose 6-phosphate + ATP <=> D-Tagatose 1,6-bisphosphate + ADP (R03236, EC 2.7.1.11). Catalysed by 6-phosphofructokinase 1: pfk1.
  D-Tagatose 6-phosphate <=> D-Tagatose 1,6-bisphosphate. CTP + D-Tagatose 6-phosphate <=> CDP + D-Tagatose 1,6-bisphosphate (R03237, EC 2.7.1.11). Catalysed by 6-phosphofructokinase 1: pfk1.
  D-Tagatose 6-phosphate <=> D-Tagatose 1,6-bisphosphate. UTP + D-Tagatose 6-phosphate <=> UDP + D-Tagatose 1,6-bisphosphate (R03238, EC 2.7.1.11). Catalysed by 6-phosphofructokinase 1: pfk1.
  D-Tagatose 6-phosphate <=> D-Tagatose 1,6-bisphosphate. ITP + D-Tagatose 6-phosphate <=> IDP + D-Tagatose 1,6-bisphosphate (R03239, EC 2.7.1.11). Catalysed by 6-phosphofructokinase 1: pfk1.
  Glycerone <=> Glycerone phosphate. Phosphoenolpyruvate + Glycerone <=> Pyruvate + Glycerone phosphate (R01012, EC 2.7.1.121). Catalysed by phosphoenolpyruvate---glycerone phosphotransferase subunit DhaL: CKL_0697; phosphoenolpyruvate---glycerone phosphotransferase subunit DhaM: CKL_0698.
  4-Aminobutyraldehyde <=> 4-Aminobutanoate. 4-Aminobutyraldehyde + NADP+ + H2O <=> 4-Aminobutanoate + NADPH + H+ (R01986, EC 1.2.1.3). Catalysed by aldehyde dehydrogenase (NAD+): CKL_2209.
  4-Aminobutyraldehyde <=> 4-Aminobutanoate. 4-Aminobutyraldehyde + NAD+ + H2O <=> 4-Aminobutanoate + NADH + H+ (R02549, EC 1.2.1.3). Catalysed by aldehyde dehydrogenase (NAD+): CKL_2209.
  3,4-Dihydroxymandelaldehyde <=> 3,4-Dihydroxyphenylethyleneglycol. 3,4-Dihydroxyphenylethyleneglycol + NAD+ <=> 3,4-Dihydroxymandelaldehyde + NADH + H+ (R04880, EC 1.1.1.1). Catalysed by acetaldehyde dehydrogenase / alcohol dehydrogenase: CKL_1077, aad; alcohol dehydrogenase: CKL_1067, CKL_2967, CKL_2978, CKL_3000, CKL_3425.
  3'-Phosphoadenylyl sulfate <=> Adenylyl sulfate. 3'-Phosphoadenylyl sulfate + H2O <=> Adenylyl sulfate + Orthophosphate (R00508, EC 3.1.3.7). Catalysed by bifunctional oligoribonuclease and PAP phosphatase NrnA: CKL_1433.
  UDP-L-arabinose <=> UDP-L-arabinofuranose (R09009, EC 5.4.99.9). Catalysed by UDP-galactopyranose mutase: glf.
  sn-Glycerol 3-phosphate <=> Glycerone phosphate. sn-Glycerol 3-phosphate + NAD+ <=> Glycerone phosphate + NADH + H+ (R00842, EC 1.1.1.94). Catalysed by glycerol-3-phosphate dehydrogenase (NAD(P)+): gpsA (CKL_1357).
  sn-Glycerol 3-phosphate <=> Glycerone phosphate. sn-Glycerol 3-phosphate + NADP+ <=> Glycerone phosphate + NADPH + H+ (R00844, EC 1.1.1.94). Catalysed by glycerol-3-phosphate dehydrogenase (NAD(P)+): gpsA.
  1,2-Diacyl-sn-glycerol <=> Phosphatidate. ATP + 1,2-Diacyl-sn-glycerol <=> ADP + Phosphatidate (R02240, EC 2.7.1.107). Catalysed by diacylglycerol kinase (ATP): CKL_0914.
  1,2-Diacyl-sn-glycerol <=> 3-D-Glucosyl-1,2-diacylglycerol. UDP-glucose + 1,2-Diacyl-sn-glycerol <=> UDP + 3-D-Glucosyl-1,2-diacylglycerol (R02689, EC 2.4.1.315). Catalysed by processive 1,2-diacylglycerol beta-glucosyltransferase: CKL_2511, murG2 (CKL_3719).
  3-D-Glucosyl-1,2-diacylglycerol <=> Diglucosyldiacylglycerol. 3-D-Glucosyl-1,2-diacylglycerol + UDP-glucose <=> Diglucosyldiacylglycerol + UDP (R04377, EC 2.4.1.315). Catalysed by processive 1,2-diacylglycerol beta-glucosyltransferase: CKL_2511, murG2.
  Diglucosyldiacylglycerol <=> Glycerophosphoglycoglycerolipid. Phosphatidylglycerol + Diglucosyldiacylglycerol <=> 1,2-Diacyl-sn-glycerol + Glycerophosphoglycoglycerolipid (R05081, EC 2.7.8.20). Catalysed by lipoteichoic acid synthase: CKL_2348, CKL_2674.
  alpha-Kojibiosyldiacylglycerol <=> Glycerophosphoglycoglycerolipid. Phosphatidylglycerol + alpha-Kojibiosyldiacylglycerol <=> 1,2-Diacyl-sn-glycerol + Glycerophosphoglycoglycerolipid (R10849, EC 2.7.8.20). Catalysed by lipoteichoic acid synthase: CKL_2348, CKL_2674.
  CDP-diacylglycerol <=> Phosphatidylglycerophosphate. CDP-diacylglycerol + sn-Glycerol 3-phosphate <=> CMP + Phosphatidylglycerophosphate (R01801, EC 2.7.8.5). Catalysed by CDP-diacylglycerol---glycerol-3-phosphate 3-phosphatidyltransferase: pgsA (CKL_1444), CKL_2305.
  Cardiolipin <=> Phosphatidylglycerol. 2 Phosphatidylglycerol <=> Cardiolipin + Glycerol (R07390, EC 2.7.8.-). Catalysed by cardiolipin synthase A/B: cls (CKL_0800).
  D-Glucose 6-phosphate <=> D-Glucose. ATP + D-Glucose <=> ADP + D-Glucose 6-phosphate (R00299, EC 2.7.1.2). Catalysed by glucokinase: CKL_1597.
  D-Glucose 6-phosphate <=> D-Fructose 6-phosphate (R00771, EC 5.3.1.9). Catalysed by glucose-6-phosphate isomerase: pgi.
  Cys-Gly <=> Glycine + L-Cysteine. Cys-Gly + H2O <=> L-Cysteine + Glycine (R00899, EC 3.4.13.-). Catalysed by dipeptidase D: CKL_0692.
  R-S-Cysteinylglycine <=> S-Substituted L-cysteine. R-S-Cysteinylglycine + H2O <=> S-Substituted L-cysteine + Glycine (R04951, EC 3.4.13.-). Catalysed by dipeptidase D: CKL_0692.
  Nitroalkane <=> Nitrite. Ethylnitronate + Oxygen + Reduced FMN <=> Acetaldehyde + Nitrite + FMN + H2O (R00025, EC 1.13.12.16). Catalysed by nitronate monooxygenase: CKL_0100.
  Nitrile <=> Ammonia. Nitrile + 2 H2O <=> Carboxylate + Ammonia (R00540, EC 3.5.5.1). Catalysed by nitrilase: CKL_2025.
  L-Asparagine <=> L-Aspartate. ATP + L-Aspartate + L-Glutamine + H2O <=> AMP + Diphosphate + L-Asparagine + L-Glutamate (R00578, EC 6.3.5.4). Catalysed by asparagine synthase (glutamine-hydrolysing): asnB (CKL_1024), asn (CKL_2310).
  ITP <=> IMP. ITP + H2O <=> IMP + Diphosphate (R00720, EC 3.6.1.66). Catalysed by XTP/dITP diphosphohydrolase: CKL_3463.
  ITP <=> IDP. ATP + IDP <=> ADP + ITP (R00722, EC 2.7.4.6). Catalysed by nucleoside-diphosphate kinase: ndk.
  Ethanol <=> Acetaldehyde. Ethanol + NAD+ <=> Acetaldehyde + NADH + H+ (R00754, EC 1.1.1.1). Catalysed by acetaldehyde dehydrogenase / alcohol dehydrogenase: CKL_1077, aad; alcohol dehydrogenase: CKL_1067, CKL_2967, CKL_2978, CKL_3000, CKL_3425.
  D-Sorbitol <=> D-Fructose. D-Sorbitol + NAD+ <=> D-Fructose + NADH + H+ (R00875, EC 1.1.1.14). Catalysed by L-iditol 2-dehydrogenase: CKL_0563.
  ADP-ribose <=> D-Ribose 5-phosphate. ADP-ribose + H2O <=> AMP + D-Ribose 5-phosphate (R01054, EC 3.6.1.13, 3.6.1.-). Catalysed by ADP-ribose diphosphatase: CKL_1238, CKL_2911.
  Butanal <=> Butanoyl-CoA. Butanal + CoA + NAD+ <=> Butanoyl-CoA + NADH + H+ (R01172, EC 1.2.1.10). Catalysed by acetaldehyde dehydrogenase (acetylating): CKL_1074, CKL_1076; acetaldehyde dehydrogenase / alcohol dehydrogenase: CKL_1077, aad.
  O-Acetyl-L-homoserine <=> L-Homocysteine. O-Acetyl-L-homoserine + Hydrogen sulfide <=> L-Homocysteine + Acetate (R01287, EC 2.5.1.49). Catalysed by O-acetylhomoserine (thiol)-lyase: CKL_0975, CKL_1808, CKL_2178, CKL_2180, CKL_2187.
  2-Oxosuccinamate <=> Oxaloacetate. 2-Oxosuccinamate + H2O <=> Oxaloacetate + Ammonia (R00348, EC 3.5.1.3). Catalysed by omega-amidase: CKL_1560.
  Cob(I)alamin <=> Cobamide coenzyme. ATP + Cob(I)alamin <=> Triphosphate + Cobamide coenzyme (R01492, EC 2.5.1.17). Catalysed by cob(I)alamin adenosyltransferase: cobO.
  Deoxycytidine <=> dCMP. dCMP + H2O <=> Deoxycytidine + Orthophosphate (R01664, EC 3.1.3.5). Catalysed by 5'/3'-nucleotidase: surE.
  (R)-S-Lactoylglutathione <=> (R)-Lactate. (R)-S-Lactoylglutathione + H2O <=> Glutathione + (R)-Lactate (R01736, EC 3.1.2.6). Catalysed by hydroxyacylglutathione hydrolase: CKL_1730, CKL_2552, CKL_3129, CKL_3322.
  O-Acetyl-L-homoserine <=> L-Homoserine. Acetyl-CoA + L-Homoserine <=> CoA + O-Acetyl-L-homoserine (R01776, EC 2.3.1.31). Catalysed by homoserine O-succinyltransferase/O-acetyltransferase: metA1, metA2.
  O-Acetyl-L-homoserine <=> L-Homocysteine. O-Acetyl-L-homoserine + Thiosulfate + Thioredoxin + H+ <=> L-Homocysteine + Sulfite + Thioredoxin disulfide + Acetate (R02026). Catalysed by cystathionine gamma-synthase: metB2; O-acetylhomoserine (thiol)-lyase: CKL_0975, CKL_1808, CKL_2178, CKL_2180, CKL_2187.
  Imidazole-4-acetaldehyde <=> Imidazole-4-acetate. Imidazole-4-acetaldehyde + NAD+ + H2O <=> Imidazole-4-acetate + NADH + H+ (R04065, EC 1.2.1.3). Catalysed by aldehyde dehydrogenase (NAD+): CKL_2209.
  Nicotinamide-beta-riboside <=> Nicotinamide. Nicotinamide-beta-riboside + Orthophosphate <=> Nicotinamide + alpha-D-Ribose 1-phosphate (R02294, EC 2.4.2.1). Catalysed by purine-nucleoside phosphorylase: punA.
  Nicotinamide-beta-riboside <=> Nicotinamide D-ribonucleotide. Nicotinamide D-ribonucleotide + H2O <=> Nicotinamide-beta-riboside + Orthophosphate (R02323, EC 3.1.3.5). Catalysed by 5'/3'-nucleotidase: surE.
  Nicotinamide D-ribonucleotide <=> NAD+. NAD+ + H2O <=> AMP + Nicotinamide D-ribonucleotide (R00103, EC 3.6.1.22). Catalysed by NAD+ diphosphatase: CKL_3821.
  Nicotinamide D-ribonucleotide <=> NAD+. ATP + Nicotinamide D-ribonucleotide <=> Diphosphate + NAD+ (R00137, EC 2.7.7.18). Catalysed by nicotinate-nucleotide adenylyltransferase: nadD.
  Propane-1,2-diol <=> Propanal. Propane-1,2-diol <=> Propanal + H2O (R02376, EC 4.2.1.28). Catalysed by propanediol dehydratase large subunit: dhaA (CKL_0843); propanediol dehydratase small subunit: dhaC (CKL_0844).
  Deoxycytidine <=> Deoxyuridine. Deoxycytidine + H2O <=> Deoxyuridine + Ammonia (R02485, EC 3.5.4.5). Catalysed by cytidine deaminase: cdd.
  Deoxyuridine <=> dUMP. dUMP + H2O <=> Deoxyuridine + Orthophosphate (R02102, EC 3.1.3.5). Catalysed by 5'/3'-nucleotidase: surE.
  Deoxyuridine <=> Uracil. Deoxyuridine + Orthophosphate <=> Uracil + 2-Deoxy-D-ribose 1-phosphate (R02484, EC 2.4.2.2, 2.4.2.1). Catalysed by pyrimidine-nucleoside phosphorylase: pdp; purine-nucleoside phosphorylase: punA.
  (R)-S-Lactoylglutathione <=> Methylglyoxal. (R)-S-Lactoylglutathione <=> Glutathione + Methylglyoxal (R02530, EC 4.4.1.5). Catalysed by lactoylglutathione lyase: gloA (CKL_1146).
  beta-D-Fructose 6-phosphate <=> alpha-D-Glucose 6-phosphate. alpha-D-Glucose 6-phosphate <=> beta-D-Fructose 6-phosphate (R02740, EC 5.3.1.9). Catalysed by glucose-6-phosphate isomerase: pgi.
  2-Deoxy-D-ribose 1-phosphate <=> 2-Deoxy-D-ribose 5-phosphate (R02749, EC 5.4.2.7). Catalysed by phosphopentomutase: deoB.
  2-Deoxy-D-ribose 5-phosphate <=> D-Glyceraldehyde 3-phosphate. 2-Deoxy-D-ribose 5-phosphate <=> D-Glyceraldehyde 3-phosphate + Acetaldehyde (R01066, EC 4.1.2.4). Catalysed by deoxyribose-phosphate aldolase: deoC (CKL_2777).
  3-Oxoacyl-[acyl-carrier protein] <=> (3R)-3-Hydroxyacyl-[acyl-carrier protein]. (3R)-3-Hydroxyacyl-[acyl-carrier protein] + NADP+ <=> 3-Oxoacyl-[acyl-carrier protein] + NADPH + H+ (R02767, EC 1.1.1.100). Catalysed by 3-oxoacyl-[acyl-carrier protein] reductase: fabG1, CKL_0780, fabG2.
  (3R)-3-Hydroxyacyl-[acyl-carrier protein] <=> trans-2,3-Dehydroacyl-[acyl-carrier protein]. (3R)-3-Hydroxyacyl-[acyl-carrier protein] <=> trans-2,3-Dehydroacyl-[acyl-carrier protein] + H2O (R10208, EC 4.2.1.59). Catalysed by 3-hydroxyacyl-[acyl-carrier-protein] dehydratase: fabZ.
  UDP-N-acetylmuramoyl-L-alanine <=> UDP-N-acetylmuramoyl-L-alanyl-D-glutamate. ATP + UDP-N-acetylmuramoyl-L-alanine + D-Glutamate <=> ADP + Orthophosphate + UDP-N-acetylmuramoyl-L-alanyl-D-glutamate (R02783, EC 6.3.2.9). Catalysed by UDP-N-acetylmuramoylalanine--D-glutamate ligase: murD (CKL_0181).
  UDP-N-acetylmuramoyl-L-alanyl-gamma-D-glutamyl-L-lysine <=> UDPMurNAc(oyl-L-Ala-D-gamma-Glu-L-Lys-D-Ala-D-Ala). ATP + UDP-N-acetylmuramoyl-L-alanyl-gamma-D-glutamyl-L-lysine + D-Alanyl-D-alanine <=> ADP + Orthophosphate + UDPMurNAc(oyl-L-Ala-D-gamma-Glu-L-Lys-D-Ala-D-Ala) (R04573, EC 6.3.2.10). Catalysed by UDP-N-acetylmuramoyl-tripeptide--D-alanyl-D-alanine ligase: murF.
  UDPMurNAc(oyl-L-Ala-D-gamma-Glu-L-Lys-D-Ala-D-Ala) <=> MurAc(oyl-L-Ala-D-gamma-Glu-L-Lys-D-Ala-D-Ala)-diphospho-undecaprenol. UDPMurNAc(oyl-L-Ala-D-gamma-Glu-L-Lys-D-Ala-D-Ala) + di-trans,poly-cis-Undecaprenyl phosphate <=> UMP + MurAc(oyl-L-Ala-D-gamma-Glu-L-Lys-D-Ala-D-Ala)-diphospho-undecaprenol (R05629, EC 2.7.8.13). Catalysed by phospho-N-acetylmuramoyl-pentapeptide-transferase: mraY.
  MurAc(oyl-L-Ala-D-gamma-Glu-L-Lys-D-Ala-D-Ala)-diphospho-undecaprenol <=> Undecaprenyl-diphospho-N-acetylmuramoyl-(N-acetylglucosamine)-L-alanyl-gamma-D-glutamyl-L-lysyl-D-alanyl-D-alanine. MurAc(oyl-L-Ala-D-gamma-Glu-L-Lys-D-Ala-D-Ala)-diphospho-undecaprenol + UDP-N-acetyl-alpha-D-glucosamine <=> Undecaprenyl-diphospho-N-acetylmuramoyl-(N-acetylglucosamine)-L-alanyl-gamma-D-glutamyl-L-lysyl-D-alanyl-D-alanine + UDP (R05662, EC 2.4.1.227). Catalysed by UDP-N-acetylglucosamine--N-acetylmuramyl-(pentapeptide) pyrophosphoryl-undecaprenol N-acetylglucosamine transferase: murG1.
  Undecaprenyl-diphospho-N-acetylmuramoyl-(N-acetylglucosamine)-L-alanyl-gamma-D-glutamyl-L-lysyl-D-alanyl-D-alanine <=> Undecaprenyl-diphospho-N-acetylmuramoyl-(N-acetylglucosamine)-L-alanyl-D-isoglutaminyl-L-lysyl-D-alanyl-D-alanine. ATP + Undecaprenyl-diphospho-N-acetylmuramoyl-(N-acetylglucosamine)-L-alanyl-gamma-D-glutamyl-L-lysyl-D-alanyl-D-alanine + Ammonia <=> ADP + Orthophosphate + Undecaprenyl-diphospho-N-acetylmuramoyl-(N-acetylglucosamine)-L-alanyl-D-isoglutaminyl-L-lysyl-D-alanyl-D-alanine (R05030, EC 6.3.5.13). Catalysed by lipid II isoglutaminyl synthase (glutamine-hydrolysing): CKL_2701; lipid II isoglutaminyl synthase (glutamine-hydrolysing): CKL_2700.
  XTP <=> Xanthosine 5'-phosphate. XTP + H2O <=> Xanthosine 5'-phosphate + Diphosphate (R02720, EC 3.6.1.66). Catalysed by XTP/dITP diphosphohydrolase: CKL_3463.
  Pantetheine <=> Pantetheine 4'-phosphate. ATP + Pantetheine <=> ADP + Pantetheine 4'-phosphate (R02971, EC 2.7.1.33). Catalysed by type III pantothenate kinase: CKL_0174.
  Vinylacetyl-CoA <=> Crotonoyl-CoA (R03031, EC 5.3.3.3). Catalysed by 4-hydroxybutyryl-CoA dehydratase / vinylacetyl-CoA-Delta-isomerase: abfD.
  3-Mercaptolactate <=> Mercaptopyruvate. 3-Mercaptolactate + NAD+ <=> Mercaptopyruvate + NADH + H+ (R03104, EC 1.1.1.27). Catalysed by L-lactate dehydrogenase: CKL_1381.
  UDP-N-acetylmuramoyl-L-alanine <=> UDP-N-acetylmuramate. ATP + UDP-N-acetylmuramate + L-Alanine <=> ADP + Orthophosphate + UDP-N-acetylmuramoyl-L-alanine (R03193, EC 6.3.2.8). Catalysed by UDP-N-acetylmuramate--alanine ligase: murC (CKL_0143).
  O-Acetyl-L-homoserine <=> L-Cystathionine. O-Acetyl-L-homoserine + L-Cysteine <=> L-Cystathionine + Acetate (R03217, EC 2.5.1.48). Catalysed by cystathionine gamma-synthase: metB2.
  4-Trimethylammoniobutanal <=> 4-Trimethylammoniobutanoate. 4-Trimethylammoniobutanal + NAD+ + H2O <=> 4-Trimethylammoniobutanoate + NADH + H+ (R03283, EC 1.2.1.3). Catalysed by aldehyde dehydrogenase (NAD+): CKL_2209.
  2-Carboxy-2,5-dihydro-5-oxofuran-2-acetate <=> 2-Oxo-2,3-dihydrofuran-5-acetate. 2-Carboxy-2,5-dihydro-5-oxofuran-2-acetate <=> 2-Oxo-2,3-dihydrofuran-5-acetate + CO2 (R03470, EC 4.1.1.44). Catalysed by 4-carboxymuconolactone decarboxylase: CKL_2503.
  3'-AMP <=> Adenosine. 3'-AMP + H2O <=> Adenosine + Orthophosphate (R01562, EC 3.1.3.6). Catalysed by 5'/3'-nucleotidase: surE.
  3'-UMP <=> Uridine. 3'-UMP + H2O <=> Uridine + Orthophosphate (R01877, EC 3.1.3.6). Catalysed by 5'/3'-nucleotidase: surE.
  Carbamate <=> Carbamoyl phosphate. ATP + Carbamate <=> ADP + Carbamoyl phosphate (R01395, EC 6.3.5.5). Catalysed by carbamoyl-phosphate synthase large subunit: carB1, carB2; carbamoyl-phosphate synthase small subunit: carA1, carA2.
  D-Allose 6-phosphate <=> D-Allulose 6-phosphate (R09030, EC 5.3.1.6). Catalysed by ribose 5-phosphate isomerase B: CKL_3703.
  L-Selenocysteine <=> L-Alanine + Hydrogen selenide. L-Selenocysteine + Reduced acceptor <=> Hydrogen selenide + L-Alanine + Acceptor (R03599, EC 4.4.1.16). Catalysed by cysteine desulfurase / selenocysteine lyase: sufS (CKL_0831).
  Glutaminyl-tRNA <=> L-Glutamine. ATP + L-Glutamine + tRNA(Gln) <=> AMP + Diphosphate + Glutaminyl-tRNA (R03652, EC 6.1.1.18). Catalysed by glutaminyl-tRNA synthetase: glnS (CKL_1022).
  Glutaminyl-tRNA <=> L-Glutamyl-tRNA(Gln). Glutaminyl-tRNA + L-Glutamate + Orthophosphate + ADP <=> L-Glutamyl-tRNA(Gln) + L-Glutamine + ATP + H2O (R03905, EC 6.3.5.7). Catalysed by aspartyl-tRNA(Asn)/glutamyl-tRNA(Gln) amidotransferase subunit A: gatA (CKL_3471); aspartyl-tRNA(Asn)/glutamyl-tRNA(Gln) amidotransferase subunit B: gatB (CKL_3470); aspartyl-tRNA(Asn)/glutamyl-tRNA(Gln) amidotransferase subunit C: gatC (CKL_3472).
  3'-CMP <=> Cytidine. 3'-CMP + H2O <=> Cytidine + Orthophosphate (R02370, EC 3.1.3.6). Catalysed by 5'/3'-nucleotidase: surE.
  2-Methylbut-2-enoyl-CoA <=> (S)-2-Methylbutanoyl-CoA. (S)-2-Methylbutanoyl-CoA + Acceptor <=> 2-Methylbut-2-enoyl-CoA + Reduced acceptor (R03172, EC 1.3.8.1). Catalysed by butyryl-CoA dehydrogenase: bcd.
  O-1-Alk-1-enyl-2-acyl-sn-glycero-3-phosphoethanolamine <=> 1-Alkenyl-2-acylglycerol. O-1-Alk-1-enyl-2-acyl-sn-glycero-3-phosphoethanolamine + H2O <=> 1-Alkenyl-2-acylglycerol + Ethanolamine phosphate (R07381, EC 3.1.4.3). Catalysed by phospholipase C: CKL_1485.
  Phenylpropanoate <=> trans-Cinnamate. Phenylpropanoate + NAD+ <=> trans-Cinnamate + NADH + H+ (R02252, EC 1.3.1.31). Catalysed by 2-enoate reductase: CKL_0743.
  5-Hydroxyindoleacetaldehyde <=> 5-Hydroxyindoleacetate. 5-Hydroxyindoleacetaldehyde + NAD+ + H2O <=> 5-Hydroxyindoleacetate + H+ + NADH (R04903, EC 1.2.1.3). Catalysed by aldehyde dehydrogenase (NAD+): CKL_2209.
  L-Selenocysteine <=> L-Selenocystathionine. O-Phosphorylhomoserine + L-Selenocysteine <=> L-Selenocystathionine + Orthophosphate (R04944, EC 2.5.1.48). Catalysed by cystathionine gamma-synthase: metB2.
  L-Selenocystathionine <=> Selenohomocysteine. L-Selenocystathionine + H2O <=> Selenohomocysteine + Ammonia + Pyruvate (R04941, EC 4.4.1.13). Catalysed by cysteine-S-conjugate beta-lyase: metB1; cysteine-S-conjugate beta-lyase: CKL_1030.
  Selenohomocysteine <=> L-Selenomethionine. Selenohomocysteine + 5-Methyltetrahydropteroyltri-L-glutamate <=> L-Selenomethionine + Tetrahydropteroyltri-L-glutamate (R09365, EC 2.1.1.13, 2.1.1.14). Catalysed by 5-methyltetrahydrofolate--homocysteine methyltransferase: metH1; 5-methyltetrahydropteroyltriglutamate--homocysteine methyltransferase: metE; methionine synthase / methylenetetrahydrofolate reductase (NADH): metH2.
  L-Selenomethionine <=> Selenomethionyl-tRNA(Met). ATP + L-Selenomethionine + tRNA(Met) <=> AMP + Diphosphate + Selenomethionyl-tRNA(Met) (R04773, EC 6.1.1.10). Catalysed by methionyl-tRNA synthetase: metS (CKL_3766).
  L-Selenocysteine <=> L-Selenocystathionine. O-Succinyl-L-homoserine + L-Selenocysteine <=> L-Selenocystathionine + Succinate (R04946, EC 2.5.1.48). Catalysed by cystathionine gamma-synthase: metB2.
  Guanosine 3'-phosphate <=> Guanosine. Guanosine 3'-phosphate + H2O <=> Guanosine + Orthophosphate (R02148, EC 3.1.3.6). Catalysed by 5'/3'-nucleotidase: surE.
  trans-3-Chloroacrylic acid <=> trans-3-Chloroallyl aldehyde. trans-3-Chloroallyl aldehyde + H2O <=> trans-3-Chloroacrylic acid + 2 H+ (R05237, EC 1.2.1.3). Catalysed by aldehyde dehydrogenase (NAD+): CKL_2209.
  trans-3-Chloroallyl aldehyde <=> trans-3-Chloro-2-propene-1-ol. trans-3-Chloro-2-propene-1-ol + NAD+ <=> trans-3-Chloroallyl aldehyde + NADH + H+ (R05233, EC 1.1.1.1). Catalysed by acetaldehyde dehydrogenase / alcohol dehydrogenase: CKL_1077, aad; alcohol dehydrogenase: CKL_1067, CKL_2967, CKL_2978, CKL_3000, CKL_3425.
  cis-3-Chloroacrylic acid <=> cis-3-Chloroallyl aldehyde. cis-3-Chloroallyl aldehyde + H2O <=> cis-3-Chloroacrylic acid + 2 H+ (R05238, EC 1.2.1.3). Catalysed by aldehyde dehydrogenase (NAD+): CKL_2209.
  cis-3-Chloroallyl aldehyde <=> cis-3-Chloro-2-propene-1-ol. cis-3-Chloro-2-propene-1-ol + NAD+ <=> cis-3-Chloroallyl aldehyde + NADH + H+ (R05234, EC 1.1.1.1). Catalysed by acetaldehyde dehydrogenase / alcohol dehydrogenase: CKL_1077, aad; alcohol dehydrogenase: CKL_1067, CKL_2967, CKL_2978, CKL_3000, CKL_3425.
  Chloroacetic acid <=> Chloroacetaldehyde. Chloroacetaldehyde + NAD+ + H2O <=> Chloroacetic acid + NADH + H+ (R05286, EC 1.2.1.3). Catalysed by aldehyde dehydrogenase (NAD+): CKL_2209.
  Cobalt-precorrin 3 <=> Cobalt-precorrin 4. Cobalt-precorrin 3 + S-Adenosyl-L-methionine <=> Cobalt-precorrin 4 + S-Adenosyl-L-homocysteine (R05809, EC 2.1.1.131). Catalysed by precorrin-3B C17-methyltransferase / cobalt-factor III methyltransferase: cbiH.
  L-Allothreonine <=> Glycine. L-Allothreonine <=> Glycine + Acetaldehyde (R06171, EC 4.1.2.48). Catalysed by threonine aldolase: ltaA.
  (R)-Lipoate <=> Lipoyl-AMP. ATP + (R)-Lipoate <=> Diphosphate + Lipoyl-AMP (R07770, EC 6.3.1.20). Catalysed by lipoate---protein ligase: lplA.
  (S)-2-Aminobutanoate <=> 2-Oxobutanoate. (S)-2-Aminobutanoate + 2-Oxoglutarate <=> 2-Oxobutanoate + L-Glutamate (R10991, EC 2.6.1.42). Catalysed by branched-chain amino acid aminotransferase: ilvE2, ilvE3.
  (R)-Lipoate <=> Enzyme N6-(lipoyl)lysine. ATP + (R)-Lipoate + [Lipoyl-carrier protein]-L-lysine <=> Protein N6-(lipoyl)lysine + AMP + Diphosphate (R11143, EC 6.3.1.20). Catalysed by lipoate---protein ligase: lplA.
  Acyl-[acyl-carrier protein] <=> Acyl phosphate. Acyl-[acyl-carrier protein] + Orthophosphate <=> Acyl phosphate + Acyl-carrier protein (R12240, EC 2.3.1.274). Catalysed by phosphate acyltransferase: CKL_1394.
  (R)-Lipoate <=> Lipoylprotein. ATP + (R)-Lipoate + Glycine cleavage system H <=> Lipoylprotein + AMP + Diphosphate (R12433, EC 6.3.1.20). Catalysed by lipoate---protein ligase: lplA.
  Dihydrolipoate <=> Dihydrolipoyl-AMP. ATP + Dihydrolipoate <=> Dihydrolipoyl-AMP + Diphosphate (R12434). Catalysed by lipoate---protein ligase: lplA.
  Acyl-[acyl-carrier protein] + Malonyl-[acyl-carrier protein] <=> 3-Oxoacyl-[acyl-carrier protein] + CO2 + Acyl-carrier protein (R02768, EC 2.3.1.179). Catalysed by 3-oxoacyl-[acyl-carrier-protein] synthase II: fabF.

## Other genes on the map
  atpB (CKL_3694): AtpB [K02108]
  atpF (CKL_3692): AtpF [K02109]
  atpE (CKL_3693): AtpE [K02110]
  atpA (CKL_3690): AtpA [K02111; EC 7.1.2.2, 7.2.2.1]
  atpD (CKL_3688): AtpD [K02112; EC 7.1.2.2, 7.2.2.1]
  atpH (CKL_3691): AtpH [K02113]
  atpC (CKL_3687): AtpC [K02114]
  atpG (CKL_3689): AtpG [K02115]
  CKL_3568: Predicted peptidoglycan synthetase [K05364]
  CKL_3153: Predicted membrane carboxypeptidase [K05366; EC 2.4.99.28, 3.4.16.4]
  CKL_0869: Predicted penicillin-binding protein 2 [K05515; EC 3.4.16.4]
  CKL_2266: Conserved hypothetical protein predicted to be involved in cell division [K05515; EC 3.4.16.4]
  CKL_0025: Predicted D-alanyl-D-alanine carboxypeptidase precursor [K07258; EC 3.4.16.4]
  dacA1 (CKL_0887): DacA1 [K07258; EC 3.4.16.4]
  dacA2 (CKL_1253): DacA2 [K07258; EC 3.4.16.4]
  CKL_1259: D-alanyl-D-alanine carboxypeptidase-related protein [K07258; EC 3.4.16.4]
  ftsI (CKL_1183): FtsI [K08384]
  CKL_0030: 2-aminobenzoylacetyl-CoA thioesterase [K20257; EC 3.1.2.32]
  CKL_2378: Conserved hypothetical protein [K29029; EC 5.3.2.2]

## Modules complete in this genome
  Valine/isoleucine biosynthesis, pyruvate => valine / 2-oxobutanoate => isoleucine (M00019)
  Cysteine biosynthesis, serine => cysteine (M00021)
  Tryptophan biosynthesis, chorismate => tryptophan (M00023)
  Histidine biosynthesis, PRPP => histidine (M00026)
  Ornithine biosynthesis, glutamate => ornithine (M00028)
  Adenine ribonucleotide biosynthesis, IMP => ADP,ATP (M00049)
  Guanine ribonucleotide biosynthesis, IMP => GDP,GTP (M00050)
  De novo pyrimidine biosynthesis, glutamine (+ PRPP) => UMP (M00051)
  Pyrimidine ribonucleotide biosynthesis, UMP => UDP/UTP,CDP/CTP (M00052)
  beta-Oxidation, acyl-CoA synthesis (M00086)
  C1-unit interconversion, prokaryotes (M00140)
  Citrate cycle, first carbon oxidation, oxaloacetate => 2-oxoglutarate (M00010)
  Glycolysis, core module involving three-carbon compounds (M00002)
  Gluconeogenesis, oxaloacetate => fructose-6P (M00003)
  PRPP biosynthesis, ribose-5P => PRPP (M00005)
  Glycolysis (Embden-Meyerhof pathway), glucose => pyruvate (M00001)
  NAD biosynthesis, aspartate => quinolinate => NAD (M00115)
  Pantothenate biosynthesis, valine/L-aspartate => pantothenate (M00119)
  Pentose phosphate pathway, non-oxidative phase, fructose-6P => ribose-5P (M00007)
  Proline biosynthesis, glutamate => proline (M00015)
  Methionine biosynthesis, aspartate => homoserine => methionine (M00017)
  Threonine biosynthesis, aspartate => homoserine => threonine (M00018)
  Coenzyme A biosynthesis, pantothenate => CoA (M00120)
  Cobalamin biosynthesis, cobyrinate a,c-diamide => cobalamin (M00122)
  UDP-Glc biosynthesis, Glc => UDP-Glc (M00549)
  Glycine cleavage system (M00621)
  Isoleucine biosynthesis, threonine => 2-oxobutanoate => isoleucine (M00570)
  F-type ATPase, prokaryotes and chloroplasts (M00157)
  Phosphate acetyltransferase-acetate kinase pathway, acetyl-CoA => acetate (M00579)
  Leucine biosynthesis, 2-oxoisovalerate => 2-oxoisocaproate (M00432)
  Fatty acid biosynthesis, initiation (M00082)
  Fatty acid biosynthesis, elongation (M00083)
  Pyruvate oxidation, pyruvate => acetyl-CoA (M00307)
  Phosphatidylethanolamine (PE) biosynthesis, PA => PS => PE (M00093)
  Nitrogen fixation, nitrogen => ammonia (M00175)
  Arginine biosynthesis, ornithine => arginine (M00844)
  Heme biosynthesis, archaea, siroheme => heme (M00847)
  Glycogen biosynthesis, glucose-1P => glycogen/starch (M00854)
  Lipoic acid biosynthesis, plants and bacteria, octanoyl-ACP => dihydrolipoyl-E2/H (M00881)
  UDP-GlcNAc biosynthesis, prokaryotes, Fru-6P => UDP-GlcNAc (M00909)
  Pyridoxal phosphate biosynthesis, R5P + glyceraldehyde-3P + glutamine => pyridoxal-P (M00916)
  Thiamine salvage pathway, HMP/HET => TMP (M00899)
  Cobalamin biosynthesis, anaerobic, uroporphyrinogen III => sirohydrochlorin => cobyrinate a,c-diamide (M00924)
  UDP-MurNAc biosynthesis, Fru-6P => UDP-MurNAc (M00995)
  UDP-GlcA/GalA biosynthesis, UDP-Glc => UDP-GlcA => UDP-GalA (M00999)
  UDP-Galf biosynthesis, UDP-Glc => UDP-Galf (M01004)
  GDP-Man biosynthesis, Fru-6P => GDP-Man (M01000)

## Related pathways
  Glycolysis / Gluconeogenesis; Citrate cycle (TCA cycle); Pentose phosphate pathway; Pentose and glucuronate interconversions; Fructose and mannose metabolism; Galactose metabolism; Ascorbate and aldarate metabolism; Fatty acid biosynthesis; Fatty acid degradation; Ubiquinone and other terpenoid-quinone biosynthesis; Oxidative phosphorylation; Arginine biosynthesis; Purine metabolism; Pyrimidine metabolism; Alanine, aspartate and glutamate metabolism; Glycine, serine and threonine metabolism; Monobactam biosynthesis; Cysteine and methionine metabolism; Valine, leucine and isoleucine degradation; Valine, leucine and isoleucine biosynthesis; Lysine biosynthesis; Lysine degradation; Arginine and proline metabolism; Carbapenem biosynthesis; Histidine metabolism; Tyrosine metabolism; Phenylalanine metabolism; Benzoate degradation; Tryptophan metabolism; Phenylalanine, tyrosine and tryptophan biosynthesis; Novobiocin biosynthesis; Phenazine biosynthesis; beta-Alanine metabolism; Taurine and hypotaurine metabolism; Selenocompound metabolism; Cyanoamino acid metabolism; D-Amino acid metabolism; Glutathione metabolism; Starch and sucrose metabolism; Amino sugar and nucleotide sugar metabolism; Streptomycin biosynthesis; O-Antigen nucleotide sugar biosynthesis; O-Antigen repeat unit biosynthesis; Exopolysaccharide biosynthesis; Peptidoglycan biosynthesis; Teichoic acid biosynthesis; Glycerolipid metabolism; Inositol phosphate metabolism; Glycerophospholipid metabolism; Pyruvate metabolism; Chloroalkane and chloroalkene degradation; Naphthalene degradation; Glyoxylate and dicarboxylate metabolism; Nitrotoluene degradation; Propanoate metabolism; Butanoate metabolism; C5-Branched dibasic acid metabolism; One carbon pool by folate; Methane metabolism; Thiamine metabolism; Riboflavin metabolism; Vitamin B6 metabolism; Nicotinate and nicotinamide metabolism; Pantothenate and CoA biosynthesis; Biotin metabolism; Lipoic acid metabolism; Folate biosynthesis; Porphyrin metabolism; Terpenoid backbone biosynthesis; Nitrogen metabolism; Sulfur metabolism; Biosynthesis of siderophore group nonribosomal peptides
